Methane metabolism - Achromobacter xylosoxidans NBRC 15126 = ATCC 27061
KEGG pathway axn00680
Organism: Achromobacter xylosoxidans NBRC 15126 = ATCC 27061 (Prokaryotes > Bacteria > Betaproteobacteria > Achromobacter)
The steps and any description are KEGG's general ones. This genome's genes are matched to them by orthology.
Class: Metabolism > Energy metabolism

Methane is metabolized principally by methanotrophs and methanogens in the global carbon cycle. Methanotrophs consume methane as the only source of carbon, while methanogens produce methane as a metabolic byproduct. Methylotrophs, which are microorganisms that can obtain energy for growth by oxidizing one-carbon compounds, such as methanol and methane, are situated between methanotrophs and methanogens. Methanogens can obtain energy for growth by converting a limited number of substrates to methane under anaerobic conditions. Three types of methanogenic pathways are known: CO2 to methane, methanol to methane, and acetate to methane. Methanogens use 2-mercaptoethanesulfonate (CoM; coenzyme M) as the terminal methyl carrier in methanogenesis and have four enzymes for CoM biosynthesis. Coenzyme B-Coenzyme M heterodisulfide reductase (Hdr), requiring for the final reaction steps of methanogenic pathway, is divided into two types: cytoplasmic HdrABC in most methanogens and membrane-bound HdrED in Methanosarcina species. In methanotrophs and methyltrophs methane is oxidized to form formaldehyde, which is at the diverging point for further oxidation to CO2 for energy source and assimilation for biosynthesis. There are three pathways that convert formaldehyde to C2 or C3 compounds: serine pathway, ribulose monophosphate pathway, and xylulose monophosphate pathway. The first two pathways are found in prokaryotes and the third is found in yeast. As a special case of methylotrophs, various amines can be used as carbon sources in trimethylamine metabolism.

Serine biosynthesis, glycerate-3P => serine (module M00020, complete in this genome):
1) 3-Phospho-D-glycerate => 3-Phosphonooxypyruvate. 3-Phospho-D-glycerate + NAD+ <=> 3-Phosphonooxypyruvate + NADH + H+ (R01513, EC 1.1.1.95). Catalysed by D-3-phosphoglycerate dehydrogenase / 2-oxoglutarate reductase: AX27061_3985, AX27061_5207, AX27061_2216, AX27061_0494.
2) 3-Phosphonooxypyruvate => O-Phospho-L-serine. O-Phospho-L-serine + 2-Oxoglutarate <=> 3-Phosphonooxypyruvate + L-Glutamate (R04173, EC 2.6.1.52). Catalysed by phosphoserine aminotransferase: AX27061_1612.
3) O-Phospho-L-serine => L-Serine. O-Phospho-L-serine + H2O <=> L-Serine + Orthophosphate (R00582, EC 3.1.3.3). Catalysed by phosphoserine phosphatase: AX27061_2664, AX27061_1392.

Formaldehyde assimilation, xylulose monophosphate pathway (module M00344, partly present):
1) Formaldehyde => Glycerone. Reaction R01440. No gene is listed for this step.
2) Glycerone => Glycerone phosphate. Reaction R01011. No gene is listed for this step.
3) Glycerone phosphate <=> D-Fructose 1,6-bisphosphate. D-Fructose 1,6-bisphosphate <=> Glycerone phosphate + D-Glyceraldehyde 3-phosphate (R01068, EC 4.1.2.13). Catalysed by fructose-bisphosphate aldolase, class II: AX27061_4874.
4) D-Fructose 1,6-bisphosphate => D-Fructose 6-phosphate. D-Fructose 1,6-bisphosphate + H2O <=> D-Fructose 6-phosphate + Orthophosphate (R00762, EC 3.1.3.11). Catalysed by fructose-1,6-bisphosphatase I: AX27061_1785.

Further reactions:
* Glycine => L-Serine. 5,10-Methylenetetrahydrofolate + Glycine + H2O <=> Tetrahydrofolate + L-Serine (R00945, EC 2.1.2.1). Catalysed by glycine hydroxymethyltransferase: AX27061_0693.
* 2-Phospho-D-glycerate <=> Phosphoenolpyruvate. 2-Phospho-D-glycerate <=> Phosphoenolpyruvate + H2O (R00658, EC 4.2.1.11). Catalysed by enolase 1/2/3: AX27061_3303, AX27061_1518.
* Phosphoenolpyruvate => Oxaloacetate. Orthophosphate + Oxaloacetate <=> H2O + Phosphoenolpyruvate + CO2 (R00345, EC 4.1.1.31). Catalysed by phosphoenolpyruvate carboxylase: AX27061_5614.
* Oxaloacetate => (S)-Malate. (S)-Malate + NAD+ <=> Oxaloacetate + NADH + H+ (R00342, EC 1.1.1.37). Catalysed by malate dehydrogenase: AX27061_1534.
* Acetate <=> Acetyl phosphate. ATP + Acetate <=> ADP + Acetyl phosphate (R00315, EC 2.7.2.1). Catalysed by acetate kinase: AX27061_4917.
* Acetyl phosphate <=> Acetyl-CoA. Acetyl-CoA + Orthophosphate <=> CoA + Acetyl phosphate (R00230, EC 2.3.1.8). Catalysed by phosphate acetyltransferase: AX27061_3154, AX27061_4916.
* Acetate <=> Acetyl-CoA. ATP + Acetate + CoA <=> AMP + Diphosphate + Acetyl-CoA (R00235, EC 6.2.1.1). Catalysed by acetyl-CoA synthetase: AX27061_2202, AX27061_1493, AX27061_1523.
* (2R)-3-Sulfolactate => 3-Sulfopyruvate. (2R)-3-Sulfolactate + NAD+ <=> 3-Sulfopyruvate + NADH + H+ (R07136, EC 1.1.1.37). Catalysed by malate dehydrogenase: AX27061_1534.
* L-Serine => 5,10-Methylenetetrahydromethanopterin. L-Serine + 5,6,7,8-Tetrahydromethanopterin <=> 5,10-Methylenetetrahydromethanopterin + Glycine + H2O (R09099, EC 2.1.2.1). Catalysed by glycine hydroxymethyltransferase: AX27061_0693.
* 2-Phospho-D-glycerate <=> 3-Phospho-D-glycerate (R01518, EC 5.4.2.11). Catalysed by 2,3-bisphosphoglycerate-dependent phosphoglycerate mutase: AX27061_5705; 2,3-bisphosphoglycerate-dependent phosphoglycerate mutase: AX27061_4802.
* Formate => CO2. Formate + NAD+ <=> H+ + CO2 + NADH (R00519, EC 1.17.1.9). Catalysed by formate dehydrogenase major subunit: AX27061_4991, AX27061_0346; formate dehydrogenase iron-sulfur subunit: AX27061_4990, AX27061_0347; formate dehydrogenase subunit delta: AX27061_4993; formate dehydrogenase subunit gamma: AX27061_4989, AX27061_0348.
* Pyruvate => Phosphoenolpyruvate. ATP + Pyruvate + H2O <=> AMP + Phosphoenolpyruvate + Orthophosphate (R00199, EC 2.7.9.2). Catalysed by pyruvate, water dikinase: AX27061_2509.
* Methylamine => Formaldehyde. Methylamine + H2O + 2 Amicyanin <=> Formaldehyde + Ammonia + 2 Reduced amicyanin + 2 H+ (R00606, EC 1.4.9.1). Catalysed by methylamine dehydrogenase light chain: AX27061_1940; methylamine dehydrogenase heavy chain: AX27061_1937.
* S-(Hydroxymethyl)glutathione => S-Formylglutathione. S-(Hydroxymethyl)glutathione + NAD+ <=> S-Formylglutathione + NADH + H+ (R06983, EC 1.1.1.284). Catalysed by S-(hydroxymethyl)glutathione dehydrogenase / alcohol dehydrogenase: AX27061_0288.
* S-Formylglutathione => Formate. S-Formylglutathione + H2O <=> Formate + Glutathione (R00527, EC 3.1.2.12). Catalysed by S-formylglutathione hydrolase: AX27061_0222.
* Trimethylamine N-oxide => Trimethylamine. Trimethylamine + 2 Ferricytochrome c + H2O <=> Trimethylamine N-oxide + 2 Ferrocytochrome c + 2 H+ (R02560, EC 1.7.2.3). Catalysed by trimethylamine-N-oxide reductase (cytochrome c): AX27061_2244.

Other genes on the map:
* AX27061_2243: Cytochrome c-type protein NapC [K03532]
* AX27061_2245: Chaperone protein TorD [K03533]

Compounds on the reference map, across all species:
CO2; Pyruvate; Acetyl-CoA; Acetate; Oxaloacetate; Glycine; Glyoxylate; Formate; L-Serine; Formaldehyde; Phosphoenolpyruvate; L-Tyrosine; D-Fructose 6-phosphate; Tetrahydrofolate; Glycerone phosphate; D-Glyceraldehyde 3-phosphate; Methanol; 5,10-Methylenetetrahydrofolate; (S)-Malate; Hydroxypyruvate; Glycerone; 3-Phospho-D-glycerate; D-Ribulose 5-phosphate; Methylamine; Acetyl phosphate; D-Xylulose 5-phosphate; CO; D-Glycerate; 2-Oxoadipate; D-Fructose 1,6-bisphosphate; Tyramine; Dimethylamine; Trimethylamine; Sulfoacetaldehyde; 2-Phospho-D-glycerate; Methanofuran; Coenzyme F420; Formylmethanofuran; O-Phospho-L-serine; S-Formylglutathione; N-Methyl-L-glutamate; Reduced coenzyme F420; Trimethylamine N-oxide; 5,6,7,8-Tetrahydromethanopterin; 5-Formyl-5,6,7,8-tetrahydromethanopterin; Methane; 3-Phosphonooxypyruvate; Coenzyme M; 2-(Methylthio)ethanesulfonate; 5,10-Methenyltetrahydromethanopterin; L-Malyl-CoA; 5,10-Methylenetetrahydromethanopterin; 5-Methyl-5,6,7,8-tetrahydromethanopterin; Coenzyme B; 5-Amino-6-(1-D-ribitylamino)uracil; Coenzyme M 7-mercaptoheptanoylthreonine-phosphate heterodisulfide; 3-Sulfopyruvate; D-arabino-Hex-3-ulose 6-phosphate; (2R)-O-Phospho-3-sulfolactate; (2R)-3-Sulfolactate; S-(Hydroxymethyl)glutathione; (R)-(Homo)2-citrate; 2-Oxopimelate; 2-Oxosuberate; 7-Oxoheptanoic acid; 7-Mercaptoheptanoic acid; 7-Mercaptoheptanoylthreonine; (-)-threo-Iso(homo)2-citrate; (R)-(Homo)3-citrate; (-)-threo-Iso(homo)3-citrate; 5-Methyl-H4SPT; Tetrahydrosarcinapterin; Coenzyme F420-3; Coenzyme F420-1; Coenzyme F420-0; 7,8-Didemethyl-8-hydroxy-5-deazariboflavin; (2S)-Lactyl-2-diphospho-5'-guanosine; (2S)-2-Phospholactate; cis-(Homo)2-aconitate; cis-(Homo)3-aconitate; gamma-Glutamyltyramine; (5-Formylfuran-3-yl)methyl phosphate; [5-(Aminomethyl)furan-3-yl]methyl phosphate; [5-(Aminomethyl)furan-3-yl]methyl diphosphate; (4-{4-[2-(gamma-L-Glutamylamino)ethyl]phenoxymethyl}furan-2-yl)methanamine; 5-Amino-5-(4-hydroxybenzyl)-6-(D-ribitylimino)-5,6-dihydrouracil; Dehydro coenzyme F420-0; Enolpyruvoyl-2-diphospho-5'-guanosine

Modules complete in this genome:
* Serine biosynthesis, glycerate-3P => serine (M00020)

Related pathways:
* Glycolysis / Gluconeogenesis; Pentose phosphate pathway; Glycine, serine and threonine metabolism; Lysine biosynthesis; Glyoxylate and dicarboxylate metabolism; Other carbon fixation pathways; Riboflavin metabolism; Folate biosynthesis; Nitrogen metabolism; Sulfur metabolism
